One subsystem of EMBL GEMs Clostridium baratii str Sullivan, a genome-scale metabolic model of Clostridium baratii str Sullivan: 41 reactions and 21 genes.
The model file names no subsystems; reactions are grouped by the subsystem or pathway that their identifiers have in BiGG, VMH, KEGG or MetaCyc, so a group may be only a fragment of its pathway.

1. Acetoacetate transport via proton symport
   Acetoacetate [extracellular space] + H+ [extracellular space] <=> Acetoacetate [cytosol] + H+ [cytosol]

2. Acetaldehyde reversible transport
   Acetaldehyde [extracellular space] <=> Acetaldehyde [cytosol]
   Genes: none (spontaneous)

3. Acetate reversible transport via proton symport
   Acetate [extracellular space] + H+ [extracellular space] <=> Acetate [cytosol] + H+ [cytosol]

4. L alanine reversible transport via proton symport
   L-Alanine [extracellular space] + H+ [extracellular space] <=> L-Alanine [cytosol] + H+ [cytosol]
   Genes: WP_039316469.1

5. Alanine-Sodium symporter
   L-Alanine [extracellular space] + Sodium [extracellular space] => L-Alanine [cytosol] + Sodium [cytosol]
   Genes: WP_039316492.1

6. D arabinose reversible transport
   D Arabinose [extracellular space] <=> D Arabinose [cytosol]

7. L arganine reversible transport via proton symport
   L-Arginine [extracellular space] + H+ [extracellular space] => L-Arginine [cytosol] + H+ [cytosol]
   Genes: WP_039314194.1

8. Butyrate transport via proton symport, reversible
   Butyrate (n-C4:0) [extracellular space] + H+ [extracellular space] <=> Butyrate (n-C4:0) [cytosol] + H+ [cytosol]

9. Benzoate transport (diffusion)
   Benzoate [extracellular space] <=> Benzoate [cytosol]
   Genes: none (spontaneous)

10. Lysine/Cadaverine antiporter
   1,5-Diaminopentane [cytosol] + H+ [extracellular space] + L-Lysine [extracellular space] => H+ [cytosol] + L-Lysine [cytosol] + 1,5-Diaminopentane [extracellular space]

11. CO2 transporter via diffusion
   CO2 [extracellular space] <=> CO2 [cytosol]
   Genes: none (spontaneous)

12. Deoxyadenosine transport in via proton symport
   Deoxyadenosine [extracellular space] + H+ [extracellular space] => Deoxyadenosine [cytosol] + H+ [cytosol]
   Genes: WP_039312582.1

13. Deoxycytidine transport in via proton symport
   Deoxycytidine [extracellular space] + H+ [extracellular space] => Deoxycytidine [cytosol] + H+ [cytosol]
   Genes: WP_039312582.1

14. D lactate transport via proton symport
   H+ [extracellular space] + D-Lactate [extracellular space] <=> H+ [cytosol] + D-Lactate [cytosol]
   Genes: WP_039313830.1

15. Deoxyribose transport via ABC system
   ATP [cytosol] + H2O [cytosol] + Deoxyribose [extracellular space] => ADP [cytosol] + H+ [cytosol] + Phosphate [cytosol] + Deoxyribose [cytosol]

16. Deoxyuridine transport in via proton symport
   Deoxyuridine [extracellular space] + H+ [extracellular space] => Deoxyuridine [cytosol] + H+ [cytosol]
   Genes: WP_039312582.1

17. Ethanolamine transport via diffusion  extracellular
   Ethanolamine [extracellular space] <=> Ethanolamine [cytosol]

18. L-fucose transport via proton symport
   L-Fucose [extracellular space] + H+ [extracellular space] <=> L-Fucose [cytosol] + H+ [cytosol]
   Genes: WP_039316553.1

19. D-glucose transport in via proton symport
   D-Glucose [extracellular space] + H+ [extracellular space] => D-Glucose [cytosol] + H+ [cytosol]
   Genes: NPD11_RS08710

20. Guanine reversible transport via proton symport
   Guanine [extracellular space] + H+ [extracellular space] => Guanine [cytosol] + H+ [cytosol]
   Genes: WP_039314299.1

21. H2O transport via diffusion
   H2O [extracellular space] <=> H2O [cytosol]
   Genes: none (spontaneous)

22. H2St
   Hydrogen sulfide [extracellular space] <=> Hydrogen sulfide [cytosol]
   Genes: none (spontaneous)

23. Hypoxanthine reversible transport via proton symport
   H+ [extracellular space] + Hypoxanthine [extracellular space] => H+ [cytosol] + Hypoxanthine [cytosol]
   Genes: WP_039314299.1

24. Potassium reversible transport  via proton symport
   H+ [extracellular space] + Potassium [extracellular space] => H+ [cytosol] + Potassium [cytosol]
   Genes: WP_039311320.1 or NPD11_RS09340 or (NPD11_RS09340 and WP_039316223.1)

25. Lactose transport via proton symport
   H+ [extracellular space] + Lactose [extracellular space] <=> H+ [cytosol] + Lactose [cytosol]

26. L lysine reversible transport via proton symport
   H+ [extracellular space] + L-Lysine [extracellular space] => H+ [cytosol] + L-Lysine [cytosol]
   Genes: WP_039315121.1

27. Melibiose transport in via symport
   H+ [extracellular space] + Melibiose [extracellular space] => H+ [cytosol] + Melibiose [cytosol]
   Genes: WP_039315334.1

28. Sodium proton antiporter  HNA is 11
   Sodium [cytosol] + H+ [extracellular space] => H+ [cytosol] + Sodium [extracellular space]
   Genes: WP_039310955.1 or WP_039312513.1 or WP_039313073.1 or WP_039314953.1

29. Nicotinamide acid uptake
   Nicotinamide [extracellular space] => Nicotinamide [cytosol]

30. Ammonia reversible transport
   Ammonium [extracellular space] <=> Ammonium [cytosol]
   Genes: none (spontaneous)

31. NMN permease
   NMN [extracellular space] => NMN [cytosol]

32. NO transport (diffusion)
   Nitric oxide [extracellular space] <=> Nitric oxide [cytosol]

33. O2 transport  diffusion
   O2 [extracellular space] <=> O2 [cytosol]
   Genes: none (spontaneous)

34. Phosphate reversible transport via symport
   H+ [extracellular space] + Phosphate [extracellular space] <=> H+ [cytosol] + Phosphate [cytosol]
   Genes: WP_039310881.1

35. L-serine via sodium symport
   Sodium [extracellular space] + L-Serine [extracellular space] => Sodium [cytosol] + L-Serine [cytosol]
   Genes: WP_039312510.1

36. Spermidine transport out via proton antiport
   Spermidine [cytosol] + H+ [extracellular space] => H+ [cytosol] + Spermidine [extracellular space]
   Genes: WP_039313739.1

37. Succinate transport via proton symport
   H+ [extracellular space] + Succinate [extracellular space] <=> H+ [cytosol] + Succinate [cytosol]

38. L-threonine  via sodium symport
   Sodium [extracellular space] + L-Threonine [extracellular space] => Sodium [cytosol] + L-Threonine [cytosol]
   Genes: WP_039312510.1

39. Uracil transport via facilated diffusion
   Uracil [extracellular space] <=> Uracil [cytosol]
   Genes: WP_039310763.1

40. Urea transport via facilitate diffusion
   Urea [extracellular space] <=> Urea [cytosol]

41. Uridine transport in via proton symport
   H+ [extracellular space] + Uridine [extracellular space] => H+ [cytosol] + Uridine [cytosol]
   Genes: WP_039312582.1

Subsystem: Transport, extracellular